2025-01-21-gap-filled-all-sequential (C-CoMP-STC/GEM-mit1002), a genome-scale metabolic model of an organism or community that the file does not name: subsystems with one or two reactions
The model file names no subsystems; reactions are grouped by the subsystem or pathway that their identifiers have in BiGG, VMH, KEGG or MetaCyc, so a group may be only a fragment of its pathway.

Biosynthesis of siderophore group nonribosomal peptides
1. Isochorismate pyruvate-hydrolase, EC 3.3.2.1
   H2O + Isochorismate -> Pyruvate + 2,3-Dihydroxy-2,3-dihydrobenzoate  (cytosol)
   Genes: 2468_gene

Amino Acid Metabolism
1. aminopeptidase, EC 3.4.13.18
   H2O + gly-asp-L <-> Glycine + L-Aspartate  (cytosol)
   Genes: 3178_gene or 1948_gene or 1614_gene or 1614_gene
2. methionyl aminopeptidase
   H2O + gly-glu-L <-> L-Glutamate + Glycine  (cytosol)
   Genes: 3178_gene or 1948_gene or 1614_gene or 1614_gene

glycerol-3-phosphate to cytochrome bo oxidase electron transfer
1. sn-glycerol 3-phosphate:ubiquinone-8 oxidoreductase, EC 1.1.5.3, 1.1.99.5
   Glycerol-3-phosphate + Ubiquinone-8 -> Glycerone-phosphate + Ubiquinol-8  (cytosol)
   Genes: 193_gene
2. anaerobic glycerol-3-phosphate dehydrogenase, EC 1.1.5.3, 1.1.99.5
   Glycerol-3-phosphate + 2-Demethylmenaquinone 8 -> Glycerone-phosphate + 2-Demethylmenaquinol 8  (cytosol)
   Genes: 193_gene

(aminomethyl)phosphonate degradation
1. diphosphate phosphohydrolase, EC 3.6.1.1
   H2O + PPi -> 2 Phosphate + H+  (cytosol)
   Genes: 163_gene

Valine, leucine, and isoleucine metabolism
1. 2-Methyl-3-oxopropanoate:NAD+ oxidoreductase (CoA-propanoylating), EC 1.2.1.27
   NAD + CoA + 3-Oxo-2-methylpropanoate <-> NADH + CO2 + Propionyl-CoA  (cytosol)
   Genes: 3217_gene
2. 3-isopropylmalate dehydrogenase
   NAD + 2-Isopropylmalate -> NADH + CO2 + 4MOP  (cytosol)

Cysteine Metabolism
1. O3-acetyl-L-serine:thiosulfate 2-amino-2-carboxyethyltransferase (reducing, L-cysteine-forming), EC 2.5.1.49, 2.5.1.47
   H2S2O3 + O-Acetyl-L-serine + trdrd -> Acetate + H+ + Sulfite + L-Cysteine + trdox  (cytosol)
   Genes: 2152_gene
2. Adenosine 3',5'-bisphosphate 3'-phosphohydrolase, EC 3.1.3.7
   H2O + Adenosine 3-5-bisphosphate -> Phosphate + AMP  (cytosol)
   Genes: 3872_gene

Transport, Outer Membrane
1. copper transport out via proton antiport
   Cu2+ [cytosol] + H+ [extracellular space] -> Cu2+ [extracellular space] + H+ [cytosol]
   Genes: 241_gene and 243_gene and 242_gene

Taurine and hypotaurine metabolism
1. ATP:acetate phosphotransferase, EC 2.7.2.1, 2.7.2.15
   ATP + Acetate <-> ADP + Acetylphosphate  (cytosol)
   Genes: 1420_gene
2. acetyl-CoA:phosphate acetyltransferase, EC 2.3.1.8
   Phosphate + Acetyl-CoA <-> CoA + Acetylphosphate  (cytosol)
   Genes: 1421_gene

2-deoxy-D-glucose 6-phosphate degradation
1. 2-deoxy-D-gluconate 3-dehydrogenase, EC 1.1.1.125
   NAD + 2-Deoxy-D-gluconate <-> NADH + H+ + 3-Dehydro-2-deoxy-D-gluconate  (cytosol)
   Genes: 2340_gene

Inositol phosphate metabolism
1. 1D-myo-Inositol 1-phosphate phosphohydrolase, EC 3.1.3.25
   H2O + Inositol 1-phosphate -> Phosphate + L-Inositol  (cytosol)
   Genes: 2709_gene
2. 1D-myo-Inositol 4-phosphate phosphohydrolase, EC 3.1.3.25
   H2O + Inositol 4-phosphate -> Phosphate + L-Inositol  (cytosol)
   Genes: 2709_gene

Purine and Pyrimidine Biosynthesis
1. dihydroorotic acid (menaquinone-8), EC 1.3.3.1
   S-Dihydroorotate + Menaquinone 8 -> Orotate + Menaquinol 8  (cytosol)
   Genes: 1954_gene
2. guanylate kinase (GMP:dATP)
   H+ + dATP + GMP <-> GDP + dADP  (cytosol)
   Genes: 101_gene

sporopollenin precursors biosynthesis
1. lauroyl-CoA hydrolase, EC 3.1.2.2
   H2O + Lauroyl-CoA -> CoA + H+ + ddca  (cytosol)
   Genes: 1938_gene

glycerol degradation I
1. glycerol transport in/out via diffusion reversible
   Glycerol [cytosol] <-> Glycerol [extracellular space]
   Genes: 3158_gene

superpathway of phospholipid biosynthesis I (bacteria)
1. acyl-CoA:sn-glycerol-3-phosphate 1-O-acyltransferase, EC 2.3.1.15
   Glycerol-3-phosphate + strcoa -> CoA + 1-octadecanoyl-sn-glycerol 3-phosphate  (cytosol)
   Genes: 3918_gene

Peptidoglycan Metabolism
1. Undecaprenyl-diphospho-N-acetylmuramoyl-(N-acetylglucosamine)-, EC 6.3.1.2
   ATP + NH3 + Undecaprenyl-diphospho-N-acetylmuramoyl-(N-acetylglucosamine)-L-alanyl-D-glutamyl-L-lysyl-D-alanyl-D-alanine -> ADP + Phosphate + H+ + Undecaprenyl-diphospho-N-acetylmuramoyl-(N-acetylglucosamine)-L-alanyl-D-glutaminyl-L-lysyl-D-alanyl-D-alanine  (cytosol)
   Genes: 3079_gene

Aminobenzoate degradation
1. Acylamide aminohydrolase, EC 3.5.1.4
   H2O + Benzamide -> NH3 + Benzoate  (cytosol)
   Genes: 3639_gene

Carbon fixation pathways in prokaryotes
1. propanoyl-CoA:NADP+ 2-oxidoreductase, EC 1.3.1.-, 1.3.1.84
   NADPH + Acrylyl-CoA <-> NADP + Propionyl-CoA  (cytosol)
   Genes: 2424_gene
2. Succinate:(acceptor) oxidoreductase, EC 1.3.99.1
   FAD + Succinate + H+ -> Fumarate + FADH2  (cytosol)
   Genes: 1865_gene and 1867_gene and 1868_gene and 1866_gene

Anaplerotic Reactions
1. Triphosphate phosphohydrolase, EC 3.6.1.1, 3.6.1.25
   H2O + Triphosphate -> Phosphate + PPi + 2 H+  (cytosol)
   Genes: 624_gene

Murein Biosynthesis
1. murein D,D-carboxypeptidase (murein5p4p) (periplasm), EC 3.4.16.4
   H2O + two linked disacharide pentapeptide and tetrapeptide murein units (uncrosslinked, middle of chain) <-> D-Alanine + two linked disacharide tetrapeptide murein units (uncrosslinked, middle of chain)  (cytosol)
   Genes: 1826_gene
2. murein D,D-carboxypeptidase (murein5px4p) (periplasm), EC 3.4.16.4
   H2O + two disacharide linked murein units, pentapeptide crosslinked tetrapeptide (A2pm->D-ala) (middle of chain) <-> D-Alanine + two disacharide linked murein units, tetrapeptide corsslinked tetrapeptide (A2pm->D-ala) (middle of chain)  (cytosol)
   Genes: 1826_gene

superoxide radicals degradation
1. Superoxide:superoxide oxidoreductase, EC 1.15.1.1
   O2 + H2O2 -> 2 H+ + 2 O2-  (cytosol)
   Genes: 2966_gene

Streptomycin biosynthesis
1. 1D-myo-Inositol 3-phosphate phosphohydrolase, EC 3.1.3.25
   H2O + Inositol 3-phosphate -> Phosphate + L-Inositol  (cytosol)
   Genes: 2709_gene

Citric Acid Cycle
1. fumarate reductase, EC 1.3.99.1
   Fumarate + Menaquinol 8 <-> Succinate + Menaquinone 8  (cytosol)
   Genes: 1865_gene and 1867_gene and 1868_gene and 1866_gene
2. fumarate reductase, EC 1.3.99.1
   Fumarate + 2-Demethylmenaquinol 8 <-> Succinate + 2-Demethylmenaquinone 8  (cytosol)
   Genes: 1865_gene and 1867_gene and 1868_gene and 1866_gene

rubber biosynthesis
1. Farnesyl diphosphate:Isopentenyl diphosphate farnesyl cistransferase, EC 2.5.1.-
   Isopentenyldiphosphate + Farnesyldiphosphate -> PPi + H+ + trans,trans,cis-Geranylgeranyl diphosphate  (cytosol)
   Genes: 982_gene

Fatty acid activation
1. fatty-acid--CoA ligase (hexadecenoate), peroxisomal
   ATP + CoA + hexadecenoate -> PPi + AMP + Hexadecenoyl-CoA  (cytosol)
   Genes: 3251_gene
2. fatty-acid--CoA ligase (octadecenoate)
   ATP + CoA + octadecenoate -> PPi + AMP + Octadecenoyl-CoA  (cytosol)
   Genes: 3251_gene

formaldehyde oxidation II (glutathione-dependent)
1. S-(hydroxymethyl)glutathione:NADP+ oxidoreductase, EC 1.1.1.284
   NADP + S-(Hydroxymethyl)glutathione <-> NADPH + H+ + S-Formylglutathione  (cytosol)
   Genes: 2985_gene

adenosylcobalamin biosynthesis II (aerobic)
1. S-adenosyl-L-methionine:uroporphyrinogen-III C-methyltransferase, EC 2.1.1.107
   S-Adenosyl-L-methionine + UroporphyrinogenIII <-> S-Adenosyl-homocysteine + H+ + Precorrin 1  (cytosol)
   Genes: 682_gene
2. S-adenosyl-L-methionine:precorrin-1 C-methyltransferase, EC 2.1.1.107
   S-Adenosyl-L-methionine + Precorrin 1 <-> S-Adenosyl-homocysteine + Precorrin 2  (cytosol)
   Genes: 682_gene

D-Alanine metabolism
1. alanine racemase, EC 5.1.1.1
   L-Alanine <-> D-Alanine  (cytosol)
   Genes: 527_gene

Butanoate metabolism
1. Acetoacetate:CoA ligase (AMP-forming), EC 6.2.1.16
   ATP + CoA + Acetoacetate -> PPi + AMP + H+ + Acetoacetyl-CoA  (cytosol)
   Genes: 3251_gene
2. 2-Hydroxyglutarate:(acceptor) 2-oxidoreductase, EC 1.1.99.2
   FAD + H+ + 2-Hydroxyglutarate -> 2-Oxoglutarate + FADH2  (cytosol)

Methionine Metabolism
1. L-methionine:thioredoxin-disulfide S-oxidoreductase [L-methionine (R)-S-oxide-forming], EC 1.8.4.14
   H2O + L-Methionine + trdox <-> trdrd + L-Methionine (R)-S-oxide  (cytosol)
   Genes: 1942_gene
2. L-Serine hydro-lyase (adding homocysteine), EC 4.2.1.22
   Cystathionine + H2O -> L-Serine + Homocysteine  (cytosol)

Transport, Vacuolar
1. Inorganic phosphate transporter, EC 2.A.20.-.-
   Phosphate [cytosol] + H+ [cytosol] -> Phosphate [extracellular space] + H+ [extracellular space]
   Genes: 856_gene

aerobic respiration I (cytochrome c)
1. dihydronicotinamide adenine dinucleotide-coenzyme Q reductase, EC 1.6.5.9, 1.6.5.3, 1.6.5.2
   NADH + H+ + Ubiquinone-8 -> NAD + Ubiquinol-8  (cytosol)
   Genes: 3770_gene and 1625_gene
2. fumarate reductase complex (i.e. FRD, involved in anaerobic respiration, repressed in aerobic respiration), EC 1.3.99.1, 1.3.5.1
   Succinate + Ubiquinone-8 -> Fumarate + Ubiquinol-8  (cytosol)
   Genes: 1865_gene and 1866_gene and 1868_gene and 1867_gene

Biosynthesis of unsaturated fatty acids
1. Stearoyl-CoA hydrolase, EC 3.1.2.2
   H2O + strcoa -> CoA + H+ + ocdca  (cytosol)
   Genes: 1938_gene

enterobacterial common antigen biosynthesis
1. UDP-N-acetyl-D-glucosamine:undecaprenyl-phosphate N-acetyl-D-glucosamine phosphotransferase, EC 2.7.8.33
   UDP-N-acetylglucosamine + Undecaprenylphosphate <-> UMP + Undecaprenyl diphospho N-acetyl-glucosamine  (cytosol)
   Genes: 953_gene

Thiamine metabolism
1. 1-Deoxy-D-xylulose-5-phosphate pyruvate-lyase (carboxylating), EC 2.2.1.7
   Pyruvate + H+ + Glyceraldehyde3-phosphate -> CO2 + 1-deoxy-D-xylulose5-phosphate  (cytosol)
   Genes: 2603_gene
2. ATP:thiamine diphosphotransferase, EC 2.7.6.2
   ATP + Thiamin -> AMP + TPP + H+  (cytosol)

long-chain fatty acid activation
1. acyl-coenzyme A ligase, EC 6.2.1.3
   ATP + CoA + ocdca -> PPi + AMP + H+ + strcoa  (cytosol)
   Genes: 3251_gene
2. acyl-coenzyme A ligase, EC 6.2.1.3
   ATP + CoA + Myristic acid -> PPi + AMP + H+ + Myristoyl-CoA  (cytosol)
   Genes: 3251_gene

L-valine degradation I
1. isobutyryl-CoA dehydrogenase, EC 1.3.8.-
   FADH2 + Methacrylyl-CoA -> FAD + H+ + Isobutyryl-CoA  (cytosol)
   Genes: 1899_gene

Amino acids and related molecules
1. 3-Hydroxy-2-methylpropanoate:NAD+ oxidoreductase, EC 1.1.1.31
   NAD + 3-Hydroxyisobutyrate <-> NADH + H+ + 3-Oxo-2-methylpropanoate  (cytosol)
   Genes: 3218_gene

Starch and sucrose metabolism
1. alpha,alpha-Trehalose glucohydrolase, EC 3.2.1.28
   H2O + TRHL <-> 2 D-Glucose  (cytosol)
   Genes: 340_gene
2. sucrose:phosphate alpha-D-glucosyltransferase, EC 2.4.1.7
   Phosphate + Sucrose <-> D-Fructose + Glucose-1-phosphate  (cytosol)
   Genes: 2422_gene

Styrene degradation
1. AMID5, EC 3.5.1.4
   H2O + Acrylamide -> NH3 + Acrylate  (cytosol)
   Genes: 3639_gene
2. rxn03798, EC 2.8.3.1
   Lactoyl-CoA + Acetate -> Acetyl-CoA + H+ + L-Lactate  (cytosol)

Carbohydrates and related molecules
1. (R,R)-tartrate carboxy-lyase (D-glycerate-forming), EC 4.1.1.73
   H+ + Tartrate -> CO2 + Glycerate  (cytosol)
   Genes: 2019_gene

superpathway of histidine, purine, and pyrimidine biosynthesis
1. (S)-dihydroorotate:quinone oxidoreductase, EC 1.3.5.2, 1.3.3.1
   S-Dihydroorotate + Ubiquinone-8 -> Orotate + Ubiquinol-8  (cytosol)
   Genes: 1954_gene

Other Amino Acid Metabolism
1. Acetamide amidohydrolase, EC 3.5.1.4
   H2O + Acetamide -> NH3 + Acetate  (cytosol)
   Genes: 3639_gene

9-decynoate biosynthesis
1. acyl-[acyl-carrier-protein] synthetase  (n-C10:0), EC 6.2.1.20
   ATP + Decanoate + ACP -> PPi + AMP + H+ + Decanoyl-ACP  (cytosol)
   Genes: 1665_gene

Cofactor and Prosthetic Group Metabolism
1. hydrogen peroxide reductase (thioredoxin), EC 1.11.1.-
   H2O2 + trdrd -> 2 H2O + trdox  (cytosol)
   Genes: 2124_gene

Fructose and mannose metabolism
1. D-Mannose 6-phosphate 1,6-phosphomutase, EC 5.4.2.8
   D-mannose-6-phosphate <-> D-Mannose1-phosphate  (cytosol)
   Genes: 1861_gene

beta-alanine biosynthesis II
1. Propanoate:CoA ligase (AMP-forming), EC 6.2.1.1, 6.2.1.17
   ATP + CoA + Propionate -> PPi + AMP + H+ + Propionyl-CoA  (cytosol)
   Genes: 1410_gene

superpathway of branched chain amino acid biosynthesis
1. (R)-2,3-Dihydroxy-3-methylbutanoate:NADP+ oxidoreductase (isomerizing), EC 1.1.1.86
   NADP + (2R)-2,3-dihydroxy-3-methylbutanoate <-> NADPH + H+ + (2S)-2-hydroxy-2-methyl-3-oxobutanoate  (cytosol)
   Genes: 3924_gene

Chlorocyclohexane and chlorobenzene degradation
1. phenol hydroxylase
   NADH + O2 + H+ + Benzene -> H2O + NAD + Phenol  (cytosol)
   Genes: 2011_gene and 2009_gene and 2008_gene and 2010_gene and 2006_gene and 2007_gene
2. phenol hydroxylase, EC 1.14.13.M20
   NADH + O2 + H+ + Phenol -> H2O + NAD + Catechol  (cytosol)
   Genes: 2011_gene and 2009_gene and 2008_gene and 2010_gene and 2006_gene and 2007_gene

molybdenum cofactor biosynthesis
1. adenylyltransferase and sulfurtransferase MOCS3, EC 2.7.7.80
   PPi + Carboxyadenylated-MPT-synthases -> ATP + MPT-Synthases [c0]  (cytosol)
   Genes: 2247_gene
2. adenylyl-molybdopterin:molybdate molybdate transferase (AMP-forming), EC 2.10.1.1
   H+ + Molybdate + 5'-O-{[({[(5aR,8R,9aR)-2-amino-4-oxo-6-sulfanyl-7-sulfido-3,5,5a,8,9a,10-hexahydro-4H-pyrano[3,2-g]pteridin-8-yl]methoxy}phosphinato)oxy]phosphinato}adenosine -> H2O + AMP + Mo-molybdopterin  (cytosol)
   Genes: 2147_gene

bis(guanylyl molybdenum cofactor) biosynthesis
1. [c0]
   H+ + Molybdopterin + Mo-molybdopterin <-> H2O + bis(molybdenum cofactor)  (cytosol)
   Genes: 1642_gene
2. [c0], EC 2.7.7.77
   2 GTP + bis(molybdenum cofactor) <-> 2 PPi + bis(guanylyl molybdopterin) cofactor  (cytosol)
   Genes: 1642_gene

guanylyl molybdenum cofactor biosynthesis
1. MobA, EC 2.7.7.77
   GTP + Mo-molybdopterin <-> PPi + MGD  (cytosol)
   Genes: 1642_gene

Geraniol degradation
1. Geranoyl-CoA:carbon-dioxide ligase (ADP-forming), EC 6.4.1.5
   ATP + H2CO3 + Geranoyl-CoA -> ADP + Phosphate + H+ + Isohexenyl-glutaconyl-CoA  (cytosol)
   Genes: 753_gene

Entner-Doudoroff pathway III (semi-phosphorylative)
1. RXN-3443, EC 1.2.1.3
   H2O + NAD + Glyceraldehyde3-phosphate -> NADH + 2 H+ + 3-Phosphoglycerate  (cytosol)
   Genes: 517_gene

glycogen degradation I
1. maltodextrin phosphorylase, EC 2.4.1.1
   Phosphate + Maltotetraose <-> Glucose-1-phosphate + Amylotriose  (cytosol)
   Genes: 1473_gene

Lysine degradation
1. 6-Amino-2-oxohexanoate cyclation
   2-Oxo-6-aminocaproate -> H2O + H+ + delta1-Piperideine-2-carboxylate  (cytosol)

aminopropanol phosphate biosynthesis II
1. L-2-amino-3-oxobutanoate decarboxylation (spontaneous)
   H+ + L-2-Amino-acetoacetate -> CO2 + Aminoacetone  (cytosol)

Transport, Golgi Apparatus
1. CO2 transporter via diffusion
   CO2 [extracellular space] <-> CO2 [cytosol]

L-lysine degradation VII
1. RXN-8243
   H2O2 + 2-Oxo-6-aminocaproate -> H2O + CO2 + 5-Aminopentanoate  (cytosol)

superpathway of purines degradation in plants
1. Guanosine aminohydrolase, EC 3.5.4.15
   NH3 + Xanthosine -> H2O + H+ + Guanosine  (cytosol)

D-arabinose degradation II
1. D-arabinose aldose-ketose-isomerase, EC 5.3.1.3
   D-Ribulose -> D-Arabinose  (cytosol)

Threonine and Lysine Metabolism
1. diaminopimelate dehydrogenase
   NADPH + NH3 + 2 H+ + tetrahydrodipicolinate -> NADP + meso-2,6-Diaminopimelate  (cytosol)

Insect hormone biosynthesis
1. rxn11537, EC 2.1.1.-
   Juvenile hormone III + S-Adenosyl-homocysteine -> Juvenile hormone III acid + S-Adenosyl-L-methionine  (cytosol)
2. juvenile hormone III acylhydrolase, EC 3.1.1.59
   Methanol + H+ + Juvenile hormone III acid -> H2O + Juvenile hormone III  (cytosol)

iron reduction and absorption
1. Fe2+:NAD+ oxidoreductase, EC 1.16.1.7
   NADH + 2 fe3 -> NAD + H+ + 2 Fe2+  (cytosol)

Teichoic acid biosynthesis
1. trans-hexaprenyltranstransferase, EC 2.5.1.-, 2.5.1.30
   all-trans-Hexaprenyl diphosphate + Isopentenyldiphosphate -> PPi + H+ + all-trans-Heptaprenyl diphosphate  (cytosol)

Fatty acid oxidation
1. hexadecenoyl-coa cis-trans isomerization, EC 5.3.3.8
   Hexadecenoyl-CoA -> H+ + (2E)-Hexadecenoyl-CoA  (cytosol)

Fatty Acid Metabolism
1. Fatty acid oxidation (n-C16:1)
   7 NADH + PPi + AMP + 8 Acetyl-CoA + 2 H+ + 6 FADH2 -> 7 H2O + ATP + 7 NAD + 8 CoA + 6 FAD + hexadecenoate  (cytosol)

L-isoleucine degradation I
1. (S)-3-methyl-2-oxopentanoate:NAD+ 2-oxidoreductase (CoA-methylbutanoylating), EC 1.2.1.-, 1.2.1.25
   NADH + CO2 + 2-Methylbutyryl-CoA -> NAD + CoA + 3MOP  (cytosol)

glycerol degradation V
1. Phosphoenolpyruvate:glycerone phosphotransferase, EC 2.7.1.121
   Pyruvate + Glycerone-phosphate -> Phosphoenolpyruvate + Glycerone  (cytosol)

vancomycin resistance I
1. D-Ala-D-Ala dipeptidase, EC 3.4.17.14, 3.4.13.22
   2 D-Alanine -> H2O + Ala-Ala  (cytosol)

C5-Branched dibasic acid metabolism
1. propanoyl-CoA:glyoxylate C-propanoyltransferase (thioester-hydrolysing, 2-carboxyethyl-forming), EC 2.3.3.11
   H2O + Glyoxalate + Propionyl-CoA -> 2-Hydroxyglutarate + CoA + H+  (cytosol)

Synthesis and degradation of ketone bodies
1. (S)-3-hydroxy-3-methylglutaryl-CoA acetoacetate-lyase (acetyl-CoA-forming), EC 4.1.3.4
   Acetyl-CoA + Acetoacetate -> HMG-CoA  (cytosol)

oxalate biosynthesis
1. Oxaloacetate acetylhydrolase, EC 3.7.1.1
   H2O + Oxaloacetate -> Acetate + H+ + Oxalate  (cytosol)

muropeptide degradation
1. L-alanyl-gamma-L-glutamate peptidase, EC 3.4.13.18
   L-Glutamate + L-Alanine -> L-alanine-L-glutamate + H2O  (cytosol)
2. L-alanyl-gamma-glutamate epimerase, EC 5.1.1.20, 5.1.1.-
   L-alanine-L-glutamate -> L-alanine-D-glutamate  (cytosol)

Nucleotide Metabolism
1. adenylate kinase (Inorganic triphosphate)
   ADP + PPi -> AMP + Triphosphate  (cytosol)